One subsystem of NL_bin_26_pep (JianfengLiu1/Biohydrogen_GEMs_iMeta), a genome-scale metabolic model of an organism or community that the file does not name: 12 reactions and 11 genes.
The model file names no subsystems; reactions are grouped by the subsystem or pathway that their identifiers have in BiGG, VMH, KEGG or MetaCyc, so a group may be only a fragment of its pathway.

- ADP [cytosol] + 4 H+ [periplasm] + Phosphate [cytosol] <=> ATP [cytosol] + H2O [cytosol] + 3 H+ [cytosol]. ATP synthase (four protons for one ATP) (periplasm) (EC 3.6.3.14), encoded by NL_bin_26_GM001113. MetaNetX MNXR96136.
- ATP [cytosol] + Calcium [extracellular space] + H2O [cytosol] => ADP [cytosol] + Calcium [cytosol] + H+ [cytosol] + Phosphate [cytosol]. Calcium transport via ABC system (EC 3.6.3.8), encoded by NL_bin_26_GM000841. Rhea 18105, 18106; MetaNetX MNXR96434.
- 2 H+ [cytosol] + 0.5 O2 [cytosol] + Ubiquinol-8 [cytosol] => H2O [cytosol] + 2 H+ [extracellular space] + Ubiquinone-8 [cytosol]. Cytochrome oxidase bd (ubiquinol-8: 2 protons), encoded by NL_bin_26_GM001251. MetaNetX MNXR97031.
- 2 H+ [cytosol] + 0.5 O2 [cytosol] + Ubiquinol-8 [cytosol] => H2O [cytosol] + 2 H+ [periplasm] + Ubiquinone-8 [cytosol]. Cytochrome oxidase bd (ubiquinol-8: 2 protons) (periplasm), encoded by NL_bin_26_GM001250 or NL_bin_26_GM001251. MetaNetX MNXR97031.
- L-Lactate + Ubiquinone-8 => Pyruvate + Ubiquinol-8 in the cytosol. L-Lactate dehydrogenase (ubiquinone) (EC 1.1.2.3), encoded by NL_bin_26_GM000298 and NL_bin_26_GM000299. MetaNetX MNXR101273.
- NAD+ + NADPH => NADH + NADP+ in the cytosol. NAD transhydrogenase (EC 1.6.1.1, 1.6.1.2, 1.6.1.3), encoded by NL_bin_26_GM000856. Rhea 11692, 11693; KEGG R00112; MetaNetX MNXR101898.
- 2 O2 + Ubiquinol-8 => 2 H+ + 2 Superoxide anion + Ubiquinone-8 in the cytosol. Quinol monooxygenase (Ubiquinol-8), no gene assigned. Rhea 29175, 29176; MetaNetX MNXR103392.
- FADH2 + Ubiquinone-8 => FAD + Ubiquinol-8 in the cytosol. Succinate dehyrdogenase, encoded by NL_bin_26_GM000232. MetaNetX MNXR104630.
- H+ + NADPH + Oxidized thioredoxin => NADP+ + Reduced thioredoxin in the cytosol. Thioredoxin reductase (NADPH) (EC 1.6.4.5, 1.8.1.9), encoded by NL_bin_26_GM000271. KEGG R02016; MetaNetX MNXR104766.
- 2 H+ [cytosol] + Menaquinol 8 [cytosol] + 0.5 O2 [cytosol] => H2O [cytosol] + 2 H+ [periplasm] + Menaquinone 8 [cytosol]. Cytochrome oxidase bd (menaquinol-8: 2 protons) (periplasm), encoded by NL_bin_26_GM001250 or (NL_bin_26_GM001250 and NL_bin_26_GM001251). MetaNetX MNXR97032.
- L-Lactate + Menaquinone 8 => Menaquinol 8 + Pyruvate in the cytosol. L-Lactate dehydrogenase (menaquinone) (EC 1.1.2.3), encoded by NL_bin_26_GM000298 and NL_bin_26_GM000299. MetaNetX MNXR101275.
- H+ + Menaquinone 8 + NADH => Menaquinol 8 + NAD+ in the cytosol. NADH dehydrogenase (menaquinone-8 & 0 protons), encoded by NL_bin_26_GM000134 and NL_bin_26_GM000684. Rhea 29243, 29244; MetaNetX MNXR101863.

Genes: NL_bin_26_GM001113, NL_bin_26_GM000841, NL_bin_26_GM001251, NL_bin_26_GM001250, NL_bin_26_GM000298, NL_bin_26_GM000299, NL_bin_26_GM000134, NL_bin_26_GM000684, NL_bin_26_GM000856, NL_bin_26_GM000232, NL_bin_26_GM000271

Subsystem: Oxidative Phosphorylation